One subsystem of bin15.fa_assembly.RAST.mdl (vicru93/Community-scale-metabolic-modelling-in-AD), a genome-scale metabolic model of an organism or community that the file does not name: 5 reactions and 4 genes.
The model file names no subsystems; reactions are grouped by the subsystem or pathway that their identifiers have in BiGG, VMH, KEGG or MetaCyc, so a group may be only a fragment of its pathway.

- UTP + D-Tagatose 6-phosphate → UDP + H+ + D-Tagatose 1,6-biphosphate in the cytosol. UTP:D-Tagatose 6-phosphate 1-phosphotransferase (EC 2.7.1.11), encoded by bin15.fa_assembly.RAST.CDS.1371 and bin15.fa_assembly.RAST.CDS.1371_mRNA.
- ATP + D-Tagatose 6-phosphate ⇌ ADP + H+ + D-Tagatose 1,6-biphosphate in the cytosol. ATP:D-tagatose-6-phosphate 1-phosphotransferase (EC 2.7.1.11, 2.7.1.144, 2.7.1.56), encoded by bin15.fa_assembly.RAST.CDS.1371 and bin15.fa_assembly.RAST.CDS.1371_mRNA.
- ITP + D-Tagatose 6-phosphate ⇌ H+ + IDP + D-Tagatose 1,6-biphosphate in the cytosol. ITP:D-Tagatose 6-phosphate 1-phosphotransferase (EC 2.7.1.11), encoded by bin15.fa_assembly.RAST.CDS.1371 and bin15.fa_assembly.RAST.CDS.1371_mRNA.
- CTP + D-Tagatose 6-phosphate → H+ + CDP + D-Tagatose 1,6-biphosphate in the cytosol. CTP:D-Tagatose 6-phosphate 1-phosphotransferase (EC 2.7.1.11), encoded by bin15.fa_assembly.RAST.CDS.1371 and bin15.fa_assembly.RAST.CDS.1371_mRNA.
- H2O + N-Acetyl-D-galactosamine 6-phosphate ⇌ Acetate + D-Galactosamine 6-phosphate in the cytosol. N-Acetyl-D-galactosamine 6-phosphate amidohydrolase (EC 3.5.1.25), encoded by bin15.fa_assembly.RAST.CDS.907_mRNA and bin15.fa_assembly.RAST.CDS.907.

Subsystem: Galactose metabolism